One subsystem of AGORA2 Salmonella enterica subsp enterica serovar Agona str SH11G1113, a genome-scale metabolic model of Salmonella enterica subsp enterica serovar Agona str SH11G1113, version 2.01: 38 reactions and 43 genes.

1. R07384
   CMP + 2 proton + Plasmenylethanolamine <-> 1-Alkenyl-2-acylglycerol + CDP-ethanolamine(1-)  (cytosol)
   Genes: WP_000964138.1 or F434_RS40890

2. Ethanolamine ammonia-lyase, EC 4.3.1.7
   Ethanolamine -> Acetaldehyde + Ammonium  (cytosol)
   Genes: (WP_000769990.1 or F434_RS25410) or (WP_000372344.1 or F434_RS25415) or (WP_000423763.1 or F434_RS26905)

3. Ethanolamine phosphorylase, EC 4.99.1.-
   Ethanolamine + hydrogenphosphate -> (2-Aminoethyl)phosphonate + Hydrogen peroxide  (cytosol)
   Genes: F434_RS34950 or F434_RS24905

4. glucosamine-1-phosphate N-acetyltransferase, EC 2.3.1.157
   Acetyl-CoA + D-Glucosamine 1-phosphate -> N-Acetyl-D-glucosamine 1-phosphate + Coenzyme A + proton  (cytosol)
   Genes: 1263410.4.1374_5_4.peg

5. glutamine synthetase (uaaAgld), EC 6.3.1.2
   ATP + Ammonium + Undecaprenyl-diphospho-N-acetylmuramoyl-(N-acetylglucosamine)-L-alanyl-D-glutamyl-L-lysyl-D-alanyl-D-alanine -> ADP + proton + hydrogenphosphate + Undecaprenyl-diphospho-N-acetylmuramoyl-(N-acetylglucosamine)-L-alanyl-D-glutaminyl-L-lysyl-D-alanyl-D-alanine  (cytosol)
   Genes: F434_RS35790

6. Hexadecanoyl(palmitoyl)-glycerol-3-phosphate O-acyltransferase
   Glycerol 3-phosphate + fa6coa,Iso-C16:0 CoA Isohexadecanoyl-CoA <-> 1-hexadecanoyl-sn-glycerol 3-phosphate + Coenzyme A  (cytosol)
   Genes: (WP_001272784.1 or F434_RS34435) or (F434_RS43470 and F434_RS27110)

7. phosphoglucosamine mutase, EC 5.4.2.10
   D-Glucosamine 1-phosphate <-> D-Glucosamine 6-phosphate  (cytosol)
   Genes: 1263410.4.2447_3.peg

8. Stearoyl-glycerol-3-phosphate O-acyltransferase
   Glycerol 3-phosphate + Stearoyl-CoA (n-C18:0CoA) -> 1-octadecanoyl-sn-glycerol 3-phosphate + Coenzyme A  (cytosol)
   Genes: (WP_001272784.1 or F434_RS34435) or (F434_RS27110 and F434_RS43470)

9. Tetradecanoyl-CoA(myristoyl)-glycerol-3-phosphate O-acyltransferase
   Glycerol 3-phosphate + Tetradecanoyl-CoA (n-C14:0CoA) <-> 1-tetradecanoyl-sn-glycerol 3-phosphate + Coenzyme A  (cytosol)
   Genes: (WP_001272784.1 or F434_RS34435) or (F434_RS27110 and F434_RS43470)

10. dTDP-4-amino-4,6-dideoxy-D-glucose transaminase, EC 2.6.1.59
   dTDP-4-dehydro-6-deoxy-alpha-D-glucose(2-) + L-glutamate -> 2-Oxoglutarate + dTDP-4-amino-4,6-dideoxy-D-galactose  (cytosol)
   Genes: F434_RS32015 or F434_RS26650

11. dTDP-4-amino-4,6-dideoxy-D-glucose acetyltransferase, EC 2.3.1.210
   Acetyl-CoA + dTDP-4-amino-4,6-dideoxy-D-galactose -> Coenzyme A + dTDP-4-acetamido-4,6-dideoxy-D-galactose + proton  (cytosol)
   Genes: F434_RS32020 or F434_RS26645

12. DTDP-4-Dehydrorhamnose 3, 5-Epimerase, EC 5.1.3.13
   dTDP-4-dehydro-6-deoxy-alpha-D-glucose(2-) -> dTDP-4-dehydro-6-deoxy-L-mannose(2-)  (cytosol)
   Genes: F434_RS34610 or WP_001747576.1_A or F434_RS32960 or WP_001747576.1_B

13. myristoyl-lipoteichoic acid synthesis (n=24), linked, N-acetylglucosamine substituted, EC 2.7.8.-
   Myristoyllipoteichoic acid (n=24), linked, unsubstituted + 24 UDP-N-acetyl-alpha-D-glucosamine(2-) <-> 24 proton + Myristoyllipoteichoic acid (n=24), linked, N-acetyl-D-glucosamine + 24 UDP  (cytosol)
   Genes: F434_RS32050 or F434_RS26615

14. palmitoyl-lipoteichoic acid synthesis (n=24), linked, N-acetylglucosamine substituted, EC 2.7.8.-
   Palmitoyllipoteichoic acid (n=24), linked, unsubstituted + 24 UDP-N-acetyl-alpha-D-glucosamine(2-) <-> 24 proton + Palmitoyllipoteichoic acid (n=24), linked, N-acetyl-D-glucosamine + 24 UDP  (cytosol)
   Genes: F434_RS26615 or F434_RS32050

15. stearoyl-lipoteichoic acid synthesis (n=24), linked, N-acetylglucosamine substituted, EC 2.7.8.-
   Stearoyllipoteichoic acid (n=24), linked, unsubstituted + 24 UDP-N-acetyl-alpha-D-glucosamine(2-) <-> 24 proton + Stearoyllipoteichoic acid (n=24), linked, N-acetyl-D-glucosamine + 24 UDP  (cytosol)
   Genes: F434_RS26615 or F434_RS32050

16. anteisopentadecanoyl-lipoteichoic acid synthesis (n=24), linked, N-acetylglucosamine substituted, EC 2.7.8.-
   Anteisopentadecanoyllipoteichoic acid (n=24), linked, unsubstituted + 24 UDP-N-acetyl-alpha-D-glucosamine(2-) <-> Anteisopentadecanoyllipoteichoic acid (n=24), linked, N-acetyl-D-glucosamine + 24 proton + 24 UDP  (cytosol)
   Genes: F434_RS32050 or F434_RS26615

17. anteisoheptadecanoyl-lipoteichoic acid synthesis (n=24), linked, N-acetylglucosamine substituted, EC 2.7.8.-
   Anteisoheptadecanoyllipoteichoic acid (n=24), linked, unsubstituted + 24 UDP-N-acetyl-alpha-D-glucosamine(2-) <-> Anteisoheptadecanoyllipoteichoic acid (n=24), linked, N-acetyl-D-glucosamine + 24 proton + 24 UDP  (cytosol)
   Genes: F434_RS32050 or F434_RS26615

18. isotetradecanoyl-lipoteichoic acid synthesis (n=24), linked, N-acetylglucosamine substituted, EC 2.7.8.-
   Isotetradecanoyllipoteichoic acid (n=24), linked, unsubstituted + 24 UDP-N-acetyl-alpha-D-glucosamine(2-) <-> 24 proton + Isotetradecanoyllipoteichoic acid (n=24), linked, N-acetyl-D-glucosamine + 24 UDP  (cytosol)
   Genes: F434_RS26615 or F434_RS32050

19. isopentadecanoyl-lipoteichoic acid synthesis (n=24), linked, N-acetylglucosamine substituted, EC 2.7.8.-
   Isopentadecanoyllipoteichoic acid (n=24), linked, unsubstituted + 24 UDP-N-acetyl-alpha-D-glucosamine(2-) <-> 24 proton + Isopentadecanoyllipoteichoic acid (n=24), linked, N-acetyl-D-glucosamine + 24 UDP  (cytosol)
   Genes: F434_RS32050 or F434_RS26615

20. isohexadecanoyl-lipoteichoic acid synthesis (n=24), linked, N-acetylglucosamine substituted, EC 2.7.8.-
   Isohexadecanoyllipoteichoic acid (n=24), linked, unsubstituted + 24 UDP-N-acetyl-alpha-D-glucosamine(2-) <-> 24 proton + Isohexadecanoyllipoteichoic acid (n=24), linked, N-acetyl-D-glucosamine + 24 UDP  (cytosol)
   Genes: F434_RS32050 or F434_RS26615

21. isoheptadecanoyl-lipoteichoic acid synthesis (n=24), linked, N-acetylglucosamine substituted, EC 2.7.8.-
   Isoheptadecanoyllipoteichoic acid (n=24), linked, unsubstituted + 24 UDP-N-acetyl-alpha-D-glucosamine(2-) <-> 24 proton + Isoheptadecanoyllipoteichoic acid (n=24), linked, N-acetyl-D-glucosamine + 24 UDP  (cytosol)
   Genes: F434_RS32050 or F434_RS26615

22. UDP-N-acetylenolpyruvoylglucosamine reductase, EC 1.1.1.158
   proton + Nicotinamide adenine dinucleotide phosphate - reduced + UDP-N-acetyl-3-O-(1-carboxyvinyl)-D-glucosamine -> Nicotinamide adenine dinucleotide phosphate + UDP-N-acetylmuramate  (cytosol)

23. UDP-N-acetylmuramoyl-L-alanine synthetase, EC 6.3.2.8
   L-alanine + ATP + UDP-N-acetylmuramate -> ADP + proton + hydrogenphosphate + UDP-N-acetylmuramoyl-L-alanine  (cytosol)
   Genes: F434_RS40910 or (WP_000919206.1 or WP_000167226.1)

24. UDP-N-acetylmuramoyl-L-alanyl-D-glutamate synthetase, EC 6.3.2.9
   ATP + D-Glutamate + UDP-N-acetylmuramoyl-L-alanine -> ADP + proton + hydrogenphosphate + UDP-N-acetylmuramoyl-L-alanyl-D-glutamate  (cytosol)
   Genes: F434_RS40895

25. UDP-N-acetylmuramoyl-L-alanyl-D-glutamate:L-lysine ligase
   ATP + L-lysine + UDP-N-acetylmuramoyl-L-alanyl-D-glutamate <-> ADP + proton + hydrogenphosphate + UDP-N-acetylmuramoyl-L-alanyl-alpha-D-glutamyl-L-lysine  (cytosol)
   Genes: F434_RS37960 or WP_006493293.1

26. UDP-N-acetylmuramoyl-L-alanyl-D-glutamyl-meso-2,6-diaminopimelate synthetase, EC 6.3.2.13
   meso-2,6-Diaminoheptanedioate + ATP + UDP-N-acetylmuramoyl-L-alanyl-D-glutamate -> ADP + proton + hydrogenphosphate + UDP-N-acetylmuramoyl-L-alanyl-D-gamma-glutamyl-meso-2,6-diaminopimelate  (cytosol)
   Genes: F434_RS40880

27. UDP-N-acetylmuramoyl-L-alanyl-D-glutamyl-meso-2,6-diaminopimeloyl-D-alanyl-D-alanine synthetase, EC 6.3.2.15
   D-Alanyl-D-alanine + ATP + UDP-N-acetylmuramoyl-L-alanyl-D-gamma-glutamyl-meso-2,6-diaminopimelate -> ADP + proton + hydrogenphosphate + UDP-N-acetylmuramoyl-L-alanyl-D-glutamyl-meso-2,6-diaminopimeloyl-D-alanyl-D-alanine  (cytosol)

28. phospho-N-acetylmuramoyl-pentapeptide-transferase (meso-2,6-diaminopimelate), EC 2.7.8.13
   Undecaprenyl phosphate + UDP-N-acetylmuramoyl-L-alanyl-D-glutamyl-meso-2,6-diaminopimeloyl-D-alanyl-D-alanine -> Undecaprenyl-diphospho-N-acetylmuramoyl-L-alanyl-D-glutamyl-meso-2,6-diaminopimeloyl-D-alanyl-D-alanine + UMP  (cytosol)
   Genes: F434_RS40890 or WP_000964138.1

29. UDP-N-acetylglucosamine-N-acetylmuramyl-(pentapeptide)pyrophosphoryl-undecaprenol N-acetylglucosamine transferase, EC 2.4.1.227
   UDP-N-acetyl-alpha-D-glucosamine(2-) + Undecaprenyl-diphospho-N-acetylmuramoyl-L-alanyl-D-glutamyl-meso-2,6-diaminopimeloyl-D-alanyl-D-alanine -> proton + Undecaprenyl-diphospho-N-acetylmuramoyl-(N-acetylglucosamine)-L-ala-D-glu-meso-2,6-diaminopimeloyl-D-ala-D-ala + UDP  (cytosol)
   Genes: F434_RS40905 or WP_000016613.1

30. glutamine synthetase (uaagmda), EC 6.3.1.2
   ATP + Ammonium + Undecaprenyl-diphospho-N-acetylmuramoyl-(N-acetylglucosamine)-L-ala-D-glu-meso-2,6-diaminopimeloyl-D-ala-D-ala -> ADP + proton + hydrogenphosphate + Undecaprenyl-diphospho-N-acetylmuramoyl-(N-acetylglucosamine)-L-alanyl-D-glutaminyl-meso-2,6-diaminopimeloyl-D-alanyl-D-alanine  (cytosol)
   Genes: F434_RS35790

31. Peptidoglycan subunit synthesis
   Peptidoglycan polymer (n-1 subunits) + proton + Undecaprenyl-diphospho-N-acetylmuramoyl-(N-acetylglucosamine)-L-ala-D-glu-meso-2,6-diaminopimeloyl-D-ala-D-ala -> Peptidoglycan polymer (n subunits) + Carbon dioxide + Undecaprenyl diphosphate  (cytosol)
   Genes: F434_RS41265 or F434_RS33905

32. undecaprenyl-diphosphatase, EC 3.6.1.27
   Water + Undecaprenyl diphosphate -> proton + hydrogenphosphate + Undecaprenyl phosphate  (cytosol)
   Genes: WP_001747665.1 or F434_RS43480 or WP_001281933.1

33. UDP-N-acetylglucosamine:undecaprenylphosphate N-acetylglucosamine -1-phosphate transferase, EC 2.7.8.33
   UDP-N-acetyl-alpha-D-glucosamine(2-) + Undecaprenyl phosphate -> UMP + Undecaprenyl diphospho N-acetyl-glucosamine  (cytosol)
   Genes: F434_RS32050 or F434_RS26615

34. phospho-N-acetylmuramoyl-pentapeptide-transferase (gamma-glutamate), EC 2.7.8.13
   UDP-N-acetylmuramoyl-L-alanyl-gamma-D-glutamyl-L-lysyl-D-alanyl-D-alanine + Undecaprenyl phosphate -> Undecaprenyl-diphospho-N-acetylmuramoyl-L-alanyl-gamma-D-glutamyl-L-lysyl-D-alanyl-D-alanine + UMP  (cytosol)
   Genes: F434_RS40890 or WP_000964138.1

35. UDP-N-acetylglucosamine-N-acetylmuramyl-(pentapeptide)pyrophosphoryl-undecaprenol N-acetylglucosamine transferase, EC 2.4.1.227
   Undecaprenyl-diphospho-N-acetylmuramoyl-L-alanyl-gamma-D-glutamyl-L-lysyl-D-alanyl-D-alanine + UDP-N-acetyl-alpha-D-glucosamine(2-) -> proton + Undecaprenyl-diphospho-N-acetylmuramoyl-(N-acetylglucosamine)-L-alanyl-gamma-D-glutamyl-L-lysyl-D-alanyl-D-alanine + UDP  (cytosol)
   Genes: F434_RS40905 or WP_000016613.1

36. glutamine synthetase (uaaGgla), EC 6.3.1.2
   ATP + Ammonium + Undecaprenyl-diphospho-N-acetylmuramoyl-(N-acetylglucosamine)-L-alanyl-gamma-D-glutamyl-L-lysyl-D-alanyl-D-alanine -> ADP + proton + hydrogenphosphate + Undecaprenyl-diphospho-N-acetylmuramoyl-(N-acetylglucosamine)-L-alanyl-D-isoglutaminyl-L-lysyl-D-alanyl-D-alanine  (cytosol)
   Genes: F434_RS35790

37. Undecaprenyl diphosphate synthase, EC 2.5.1.31
   Farnesyl diphosphate + 8 Isopentenyl diphosphate -> 8 Diphosphate + Undecaprenyl diphosphate  (cytosol)
   Genes: F434_RS31620

38. URFGTT, EC 2.1.1.-
   2-Octaprenyl-6-methoxy-1,4-benzoquinone + S-Adenosyl-L-methionine -> 2-Octaprenyl-3-methyl-6-methoxy-1,4-benzoquinone + S-Adenosyl-L-homocysteine + proton  (cytosol)
   Genes: 1263410.4.1511_13.peg

Subsystem: Cell wall biosynthesis